blankName (saracardoso/Metabolic_Models): Butanoate metabolism
Organism: Homo sapiens
7 reactions and 18 genes.

1. MAR01436, EC 6.2.1.16
   acetoacetate + ATP + CoA => acetoacetyl-CoA + AMP + PPi  (cytosol)
   Genes: AACS
   Evidence: PMID 4073493

2. MAR01434, EC 2.3.1.9
   acetoacetyl-CoA + CoA <=> 2 acetyl-CoA  (cytosol)
   Genes: ACAT2
   Evidence: PMID 10064897, 10806397, 1121274, 11330060, 15733928, 1679347, 16927236, 17236799, 1735445, 1979337, 3194209, 6131897, 6378901, 7911016, 8241273

3. MAR03163, EC 1.3.99.3
   butyryl-CoA + FAD => crotonyl-CoA + FADH2  (mitochondria)
   Genes: ACAD10 or ACADM or ACADS or ACAD8 or ACAD9 or ACADSB or ACAD11
   Evidence: PMID 13295225, 3597357

4. MAR07709, EC 4.2.1.55
   (R)-3-hydroxybutanoyl-CoA <=> crotonyl-CoA + H2O  (mitochondria)
   Genes: ECHDC2

5. MAR04461, EC 1.1.1.30
   (R)-3-hydroxybutanoate + NAD+ <=> acetoacetate + H+ + NADH  (mitochondria)
   Genes: BDH1 or BDH2
   Evidence: PMID 1639787, 3355176, 3705199, 475768, 719045, 7686368, 8608144, 8679568

6. MAR04604, EC 2.3.3.10
   acetoacetyl-CoA + acetyl-CoA + H2O => CoA + H+ + HMG-CoA  (peroxisome)
   Genes: HMGCS1
   Evidence: PMID 11087424, 11108725, 1358203, 7893153

7. MAR05351, EC 1.1.1.27
   2-hydroxybutyrate + NAD+ <=> 2-oxobutyrate + H+ + NADH  (cytosol)
   Genes: LDHB or UEVLD or LDHC or LDHAL6A or LDHAL6B

Genes: ACAT2, AACS, ACAD10, ACADM, ACADS, ACAD8, ACAD9, ACADSB, ACAD11, BDH1, BDH2, HMGCS1, LDHB, UEVLD, LDHC, LDHAL6A, LDHAL6B, ECHDC2